Reactive oxygen species degradation in an organism or community that the file does not name
Subsystem of new_model_v2 (LewisLabUCSD/celegans_reconciliation), a genome-scale metabolic model of an organism or community that the file does not name. It holds 4 reactions and 10 genes.

1. catalase
   2 Hydrogen peroxide => 2 H2O + O2  (cytosol)
   Genes: Y54G11A.6 or Y54G11A.5 or Y54G11A.13

2. superoxide:superoxide oxidoreductase
   2 H+ + 2 Superoxide anion => O2 + Hydrogen peroxide  (cytosol)
   Genes: C15F1.7 or F55H2.1 or ZK430.3

3. superoxide:superoxide oxidoreductase
   2 H+ + 2 Superoxide anion => O2 + Hydrogen peroxide  (mitochondrion)
   Genes: C15F1.7 or F10D11.1 or C08A9.1

4. thioredoxin peroxidase
   Reduced thioredoxin + Hydrogen peroxide => 2 H2O + Oxidized thioredoxin  (mitochondrion)
   Genes: F09E5.15 or R07E5.2

Genes: Y54G11A.6, Y54G11A.5, Y54G11A.13, C15F1.7, F55H2.1, ZK430.3, F10D11.1, C08A9.1, F09E5.15, R07E5.2